Cardiolipin Biosynthesis CL(a-13:0/a-13:0/a-21:0/a-13:0)[rac] (SMP0407905)

Organism: Mus musculus
Category: Metabolite Pathway / Metabolic

Summary
Cardiolipin (CL) is an important component of the inner mitochondrial membrane where it constitutes about 20% of the total lipid composition. It is essential for the optimal function of numerous enzymes that are involved in mitochondrial energy metabolism (Wikipedia). Cardiolipin biosynthesis occurs mainly in the mitochondria, but there also exists an alternative synthesis route for CDP-diacylglycerol that takes place in the endoplasmic reticulum. This second route may supplement this pathway. All membrane-localized enzymes are coloured dark green in the image. First, dihydroxyacetone phosphate (or glycerone phosphate) from glycolysis is used by the cytosolic enzyme glycerol-3-phosphate dehydrogenase [NAD(+)] to synthesize sn-glycerol 3-phosphate. Second, the mitochondrial outer membrane enzyme glycerol-3-phosphate acyltransferase esterifies an acyl-group to the sn-1 position of sn-glycerol 3-phosphate to form 1-acyl-sn-glycerol 3-phosphate (lysophosphatidic acid or LPA). Third, the enzyme 1-acyl-sn-glycerol-3-phosphate acyltransferase converts LPA into phosphatidic acid (PA or 1,2-diacyl-sn-glycerol 3-phosphate) by esterifying an acyl-group to the sn-2 position of the glycerol backbone. PA is then transferred to the inner mitochondrial membrane to continue cardiolipin synthesis. Fourth, magnesium-dependent phosphatidate cytidylyltransferase catalyzes the conversion of PA into CDP-diacylglycerol. Fifth, CDP-diacylglycerol--glycerol-3-phosphate 3-phosphatidyltransferase synthesizes phosphatidylglycerophosphate (PGP). Sixth, phosphatidylglycerophosphatase and protein-tyrosine phosphatase dephosphorylates PGP to form phosphatidylglycerol (PG). Last, cardiolipin synthase catalyzes the synthesis of cardiolipin by transferring a phosphatidyl group from a second CDP-diacylglycerol to PG. It requires a divalent metal cation cofactor.

Reactions among these elements
1. Dihydroxyacetone phosphate + NADH => Glycerol 3-phosphate + NAD; catalysed by Glycerol-3-phosphate dehydrogenase [NAD(+)], cytoplasmic (Gpd1)
2. Anteisotridecanoyl-CoA + Glycerol 3-phosphate => Coenzyme A + LysoPA(a-13:0/0:0); catalysed by Glycerol-3-phosphate acyltransferase
3. LysoPA(a-13:0/0:0) + Anteisotridecanoyl-CoA => PA(a-13:0/a-13:0) + Coenzyme A; catalysed by 1-Acyl-sn-glycerol-3-phosphate acyltransferase epsilon
4. Cytidine triphosphate + PA(a-13:0/a-13:0) => Pyrophosphate + CDP-DG(a-13:0/a-13:0); catalysed by Phosphatidate cytidylyltransferase 2
5. CDP-DG(a-13:0/a-13:0) + Glycerol 3-phosphate => PGP(a-13:0/a-13:0) + Cytidine monophosphate; catalysed by CDP-diacylglycerol--glycerol-3-phosphate 3-phosphatidyltransferase, mitochondrial

Proteins
Glycerol-3-phosphate dehydrogenase [NAD(+)], cytoplasmic (Gpd1, P13707); Glycerol-3-phosphate dehydrogenase [NAD(+)], cytoplasmic (Gpd1, Q5DTS5); 1-Acyl-sn-glycerol-3-phosphate acyltransferase epsilon (Agpat5, Q9D1E8); 1-acyl-sn-glycerol-3-phosphate acyltransferase epsilon (Agpat5, Q8CGN6); Phosphatidate cytidylyltransferase 2 (Cds2, Q99L43); Phosphatidate cytidylyltransferase 2 (Cds2, Q6NSU1); CDP-diacylglycerol--glycerol-3-phosphate 3-phosphatidyltransferase, mitochondrial (Pgs1, Q8BHF7); CDP-diacylglycerol--glycerol-3-phosphate 3-phosphatidyltransferase, mitochondrial (Pgs1, Q8R4R7); Phosphatidylglycerophosphatase and protein-tyrosine phosphatase 1 (Ptpmt1, Q66GT5); Phosphatidylglycerophosphatase and protein-tyrosine phosphatase 1 (Ptpmt1, Q9D622); Glycerol-3-phosphate acyltransferase; Cardiolipin synthase

Genes in the diagram
Gpam, Crls1

Metabolites
Anteisotridecanoyl-CoA; CDP-DG(a-13:0/a-13:0); CDP-DG(a-21:0/a-13:0); Coenzyme A; Cytidine monophosphate; Cytidine triphosphate; Dihydroxyacetone phosphate; Glycerol 3-phosphate; Hydrogen Ion; LysoPA(a-13:0/0:0); NAD; NADH; PA(a-13:0/a-13:0); PG(16:0/16:0); PGP(a-13:0/a-13:0); Phosphate; Pyrophosphate; Water

References
PMID 3027100, PMID 3755721, PMID 3015943, PMID 1721057, PMID 16682971, PMID 16141072